Cardiolipin Biosynthesis CL(14:1(9Z)/18:1(11Z)/18:1(9Z)/22:0) (SMP0010460, PW011318)

Organism: Saccharomyces cerevisiae
Category: Metabolic

Description
The biosynthesis of cardiolipin (CL) begins in the endoplasmic reticulum. Glycerone phosphate interacts with an NADPH resulting in the release of NADP and glycerol 3-phosphate. Glycerol 3-phosphate reacts with glycerol-3-phosphate O-acyltransferase resulting in the release of 1-acyl-sn-glycerol 3-phosphate (lysophosphatidic acid or LysoPA). The resulting compound reacts with an acyl-CoA via lysophosphatidate acyltransferase, resulting in the release of a phosphatidic acid (PA or 1,2-diacyl-sn-glycerol 3-phosphate). Phosphatidic acid is transported to the mitochondrial outer membrane. Once in, it gets transported into the mitochondrial inner membrane. The phosphatidic acid reacts with cytidine triphosphate through a phosphatidate cytidyltransferase resulting in the release of a CDP-diacylglycerol (CDP-DG). The resulting compound reacts with a glycerol 3-phosphate through a CDP-diacylglycerol-glycerol-3-phosphate 3-phosphatidyltransferase resulting in the release of cytidine monophosphate and phosphatidylglycerophosphate (PGP). PGP reacts with phosphatidylglycerophosphatase GEP4 resulting in the release of phosphatidylglycerol (PG). PG reacts with a CDP-DG through a cardiolipin synthase resulting in the release of CL and cytidine monophosphate. Cardiolipin remodelling begins with the removal of an acyl chain to form 1-monolysocardiolipin (1-MLCL) via the lipase Cld1p. This is followed by the enzyme Taz1p transferring an acyl chain from a phospholipid (e.g. phosphatidylcholine) to reform cardiolipin.

Steps
1. Hydrogen Ion + Glycerone phosphate + NADPH => NADP + Glycerol 3-phosphate
2. (2E)-Hexadecenoyl-CoA + Glycerol 3-phosphate => Coenzyme A + 1-palmitoylglycerol 3-phosphate; enzyme: Glycerol-3-phosphate O-acyltransferase (GPT2, SCT1)
3. Palmityl-CoA + 1-palmitoylglycerol 3-phosphate => Coenzyme A + PA(14:1(9Z)/18:1(11Z)); enzyme: oleoyl-CoA: lysophosphatidate acyltransferase (LOA1, ALE1, TGL4, SLC1, TGL5)
4. Transport: PA(14:1(9Z)/18:1(11Z)) [Endoplasmic Reticulum] => PA(14:1(9Z)/18:1(11Z)) [Mitochondrial Outer Membrane]; transporter: ERMES COMPLEX (MMM1, MDM12, MDM10, MDM34)
5. Transport: PA(14:1(9Z)/18:1(11Z)) [Mitochondrial Outer Membrane] => PA(14:1(9Z)/18:1(11Z)) [Inner Membrane]; transporter: Ups1/Mdm35p heterodimer (UPS1, MDM35)
6. Cytidine triphosphate + PA(14:1(9Z)/18:1(11Z)) + Hydrogen Ion => CDP-DG(14:1(9Z)/18:1(11Z)) + Pyrophosphate; enzyme: Phosphatidate cytidylyltransferase (CDS1, TAM41); EC 2.7.7.41
7. CDP-DG(14:1(9Z)/18:1(11Z)) + Glycerol 3-phosphate => Cytidine monophosphate + PGP(14:1(9Z)/18:1(11Z)) + Hydrogen Ion; enzyme: CDP-diacylglycerol--glycerol-3-phosphate 3-phosphatidyltransferase (PGS1); EC 2.7.8.5
8. PGP(14:1(9Z)/18:1(11Z)) + Water => PG(14:1(9Z)/18:1(11Z)) + Phosphate; enzyme: Phosphatidylglycerophosphatase GEP4, mitochondrial (GEP4); EC 3.1.3.27
9. PG(14:1(9Z)/18:1(11Z)) + CDP-DG(18:1(9Z)/22:0) => Cytidine monophosphate + Hydrogen Ion + CL(14:1(9Z)/18:1(11Z)/18:1(9Z)/22:0); enzyme: Cardiolipin synthase (CMP-forming) (CRD1); EC 2.7.8.41
10. CL(14:1(9Z)/18:1(11Z)/18:1(9Z)/22:0) => CL(14:1(9Z)/18:1(11Z)/18:1(9Z)/22:0) (the change is not specified)
11. CL(14:1(9Z)/18:1(11Z)/18:1(9Z)/22:0) => 1-MLCL(0:0/16:0/16:0/16:0); enzyme: lipase Cldp1 (CENPK1137D_3078)
12. 1-MLCL(0:0/16:0/16:0/16:0) => 2-MLCL(16:0/16:0/16:0/0:0)
13. 2-MLCL(16:0/16:0/16:0/0:0) => 2-MLCL(16:0/16:0/16:0/0:0) (the change is not specified)
14. 2-MLCL(16:0/16:0/16:0/0:0) => CL(14:1(9Z)/18:1(11Z)/18:1(9Z)/22:0); enzyme: transacylase Taz1p (CENPK1137D_1833)

Proteins
Glycerol-3-phosphate O-acyltransferase 2 (GPT2, P36148); Glycerol-3-phosphate O-acyltransferase 1 (SCT1, P32784); acyl-CoA:lyso-phospholipid acyltransferase (ALE1, Q08548); Probable 1-acyl-sn-glycerol-3-phosphate acyltransferase (SLC1, P33333); Lipase 4 (TGL4, P36165); Lysophosphatidic acid:oleoyl-CoA acyltransferase 1 (LOA1, Q06508); Lipase 5 (TGL5, Q12043); CDP-diacylglycerol--glycerol-3-phosphate 3-phosphatidyltransferase (PGS1, P25578); Phosphatidate cytidylyltransferase, mitochondrial (TAM41, P53230); Phosphatidylglycerophosphatase GEP4, mitochondrial (GEP4, P38812); Protein UPS1, mitochondrial (UPS1, Q05776); Mitochondrial distribution and morphology protein 34 (MDM34, P53083); Phosphatidate cytidylyltransferase (CDS1, P38221); Mitochondrial distribution and morphology protein 35 (MDM35, O60200); Maintenance of mitochondrial morphology protein 1 (MMM1, P41800); Mitochondrial distribution and morphology protein 10 (MDM10, P18409); Mitochondrial distribution and morphology protein 12 (MDM12, Q92328); Cardiolipin synthase (CMP-forming) (CRD1, Q07560); lipase Cldp1 (CENPK1137D_3078, N1P9W4); transacylase Taz1p (CENPK1137D_1833, N1NWI7)

Metabolites
(2E)-Hexadecenoyl-CoA; 1-MLCL(0:0/16:0/16:0/16:0); 1-palmitoylglycerol 3-phosphate; 2-MLCL(16:0/16:0/16:0/0:0); CDP-DG(14:1(9Z)/18:1(11Z)); CDP-DG(18:1(9Z)/22:0); CL(14:1(9Z)/18:1(11Z)/18:1(9Z)/22:0); Coenzyme A; Cytidine monophosphate; Cytidine triphosphate; Glycerol 3-phosphate; Glycerone phosphate; Hydrogen Ion; NADP; NADPH; PA(14:1(9Z)/18:1(11Z)); PG(14:1(9Z)/18:1(11Z)); PGP(14:1(9Z)/18:1(11Z)); Palmityl-CoA; Phosphate; Pyrophosphate; Water